One subsystem of Lactobacillus salivarius strain LMG 14477 (Tjmoutinho/Lactobacillus), a genome-scale metabolic model of Ligilactobacillus salivarius: 7 reactions and 8 genes.
The model file names no subsystems; reactions are grouped by the subsystem or pathway that their identifiers have in BiGG, VMH, KEGG or MetaCyc, so a group may be only a fragment of its pathway.

1. dTTP:alpha-D-glucose-1-phosphate thymidylyltransferase, EC 2.7.7.24
   Glucose-1-phosphate + TTP <-> PPi + dTDPglucose  (cytosol)
   Genes: 1624__SBML_DOTESBML_DOT__peg_._1811

2. dTDPglucose 4,6-hydro-lyase, EC 4.2.1.46
   dTDPglucose -> H2O + dTDP-4-oxo-6-deoxy-D-glucose  (cytosol)
   Genes: 1624__SBML_DOTESBML_DOT__peg_._1809

3. dTDP-4-dehydro-6-deoxy-D-glucose 3,5-epimerase, EC 5.1.3.13
   dTDP-4-oxo-6-deoxy-D-glucose <-> dTDP-4-oxo-L-rhamnose  (cytosol)
   Genes: 1624__SBML_DOTESBML_DOT__peg_._1810

4. dTDP-6-deoxy-L-mannose:NADP+ 4-oxidoreductase, EC 1.1.1.133
   NADP + dTDP-rhamnose <-> NADPH + H+ + dTDP-4-oxo-L-rhamnose  (cytosol)
   Genes: 1624__SBML_DOTESBML_DOT__peg_._1808 or 1624__SBML_DOTESBML_DOT__peg_._1808

5. 1D-myo-Inositol 3-phosphate phosphohydrolase, EC 3.1.3.25
   H2O + Inositol 3-phosphate -> Phosphate + L-Inositol  (cytosol)
   Genes: 1624__SBML_DOTESBML_DOT__peg_._778

6. ATP:streptomycin 6-phosphotransferase, EC 2.7.1.72
   ATP + Streptomycin <-> ADP + Streptomycin 6-phosphate  (cytosol)
   Genes: 1624__SBML_DOTESBML_DOT__peg_._1885 or 1624__SBML_DOTESBML_DOT__peg_._641

7. ATP:D-glucose 6-phosphotransferase, EC 2.7.1.1, 2.7.1.2
   ATP + D-Glucose <-> ADP + H+ + D-glucose-6-phosphate  (cytosol)
   Genes: 1624__SBML_DOTESBML_DOT__peg_._678

Genes: 1624__SBML_DOTESBML_DOT__peg_._1810, 1624__SBML_DOTESBML_DOT__peg_._1809, 1624__SBML_DOTESBML_DOT__peg_._1811, 1624__SBML_DOTESBML_DOT__peg_._778, 1624__SBML_DOTESBML_DOT__peg_._1885, 1624__SBML_DOTESBML_DOT__peg_._641, 1624__SBML_DOTESBML_DOT__peg_._678, 1624__SBML_DOTESBML_DOT__peg_._1808

Subsystem: Streptomycin biosynthesis